Pathway: Microbial metabolism in diverse environments - Kwoniella bestiolae (part 2 of 2)
KEGG pathway kbi01120
Organism: Kwoniella bestiolae (Eukaryotes > Fungi > Basidiomycetes > Tremellomycetes)
Derived from the reference map by orthology, which does not show that the pathway is active here.

Further reactions:
* L-Glutamate <=> L-Glutamyl-tRNA(Glu). tRNA(Glu) + L-Glutamate + ATP <=> L-Glutamyl-tRNA(Glu) + Diphosphate + AMP (R05578, EC 6.1.1.17). Catalysed by glutamyl-tRNA synthetase: I302_101463 (30204545), I302_103906 (30207010).
* (S)-4-Amino-5-oxopentanoate <=> 5-Aminolevulinate. 5-Aminolevulinate <=> (S)-4-Amino-5-oxopentanoate (R02272, EC 5.4.3.8). Catalysed by glutamate-1-semialdehyde 2,1-aminomutase: I302_101585 (30204666).
* 5-Aminolevulinate <=> Porphobilinogen. 2 5-Aminolevulinate <=> Porphobilinogen + 2 H2O (R00036, EC 4.2.1.24). Catalysed by porphobilinogen synthase: I302_106088 (30209613).
* Porphobilinogen <=> Hydroxymethylbilane. 4 Porphobilinogen + H2O <=> Hydroxymethylbilane + 4 Ammonia (R00084, EC 2.5.1.61). Catalysed by hydroxymethylbilane synthase: I302_104362 (30207469).
* Hydroxymethylbilane <=> Uroporphyrinogen III. Hydroxymethylbilane <=> Uroporphyrinogen III + H2O (R03165, EC 4.2.1.75). Catalysed by uroporphyrinogen-III synthase: I302_103488 (30206588).
* Uroporphyrinogen III <=> Precorrin 2. 2 S-Adenosyl-L-methionine + Uroporphyrinogen III <=> 2 S-Adenosyl-L-homocysteine + Precorrin 2 (R03194, EC 2.1.1.107). Catalysed by uroporphyrin-III C-methyltransferase: I302_109170 (30212715).
* Precorrin 2 <=> Sirohydrochlorin. Precorrin 2 + NAD+ <=> Sirohydrochlorin + NADH + H+ (R03947, EC 1.3.1.76). Catalysed by precorrin-2 dehydrogenase / sirohydrochlorin ferrochelatase: I302_101412 (30204493).
* Isocitrate <=> Glyoxylate. Isocitrate <=> Succinate + Glyoxylate (R00479, EC 4.1.3.1). Catalysed by isocitrate/methylisocitrate lyase: I302_103439 (30206538), I302_105040 (30213285).
* Isocitrate <=> 2-Oxoglutarate. Isocitrate + NAD+ <=> 2-Oxoglutarate + CO2 + NADH + H+ (R00709, EC 1.1.1.41). Catalysed by isocitrate dehydrogenase (NAD+): I302_103290 (30206388), I302_100187 (30207961).
* 3-Phospho-D-glycerate <=> 3-Phosphonooxypyruvate. 3-Phospho-D-glycerate + NAD+ <=> 3-Phosphonooxypyruvate + NADH + H+ (R01513, EC 1.1.1.95). Catalysed by D-3-phosphoglycerate dehydrogenase / 2-oxoglutarate reductase: I302_102927 (30206022).
* D-Fructose 6-phosphate <=> D-Erythrose 4-phosphate. D-Fructose 6-phosphate + Orthophosphate <=> Acetyl phosphate + D-Erythrose 4-phosphate + H2O (R00761, EC 4.1.2.22). Catalysed by xylulose-5-phosphate/fructose-6-phosphate phosphoketolase: I302_101145 (30208918), I302_107612 (30211047).
* D-Ribose 5-phosphate <=> 5-Phospho-alpha-D-ribose 1-diphosphate. ATP + D-Ribose 5-phosphate <=> AMP + 5-Phospho-alpha-D-ribose 1-diphosphate (R01049, EC 2.7.6.1). Catalysed by ribose-phosphate pyrophosphokinase: I302_104066 (30207170).
* L-Pipecolate <=> (S)-2,3,4,5-Tetrahydropyridine-2-carboxylate. L-Pipecolate + Oxygen <=> (S)-2,3,4,5-Tetrahydropyridine-2-carboxylate + Hydrogen peroxide (R02204, EC 1.5.3.7). Catalysed by sarcosine oxidase / L-pipecolate oxidase: I302_101809 (30204888), I302_102514 (30205603), I302_105580 (30209098), I302_106149 (30209671), I302_106386 (30209909), I302_106507 (30210634), I302_106440 (30210702), I302_109203 (30212748).
* L-2-Aminoadipate 6-semialdehyde <=> L-2-Aminoadipate. L-2-Aminoadipate 6-semialdehyde + NAD+ + H2O <=> L-2-Aminoadipate + NADH + H+ (R03102, EC 1.2.1.31). Catalysed by aldehyde dehydrogenase family 7 member A1: I302_103007.
* L-2-Aminoadipate 6-semialdehyde <=> L-2-Aminoadipate. L-2-Aminoadipate 6-semialdehyde + NADP+ + H2O <=> L-2-Aminoadipate + NADPH + H+ (R03103, EC 1.2.1.31). Catalysed by aldehyde dehydrogenase family 7 member A1: I302_103007.
* Hydrogen sulfide + O-Acetyl-L-serine <=> Acetate + L-Cysteine. O-Acetyl-L-serine + Hydrogen sulfide <=> L-Cysteine + Acetate (R00897, EC 2.5.1.47). Catalysed by cysteine synthase: I302_101981 (30205064), I302_109093 (30212637).
* L-Serine <=> 5,10-Methylenetetrahydromethanopterin. L-Serine + 5,6,7,8-Tetrahydromethanopterin <=> 5,10-Methylenetetrahydromethanopterin + Glycine + H2O (R09099, EC 2.1.2.1). Catalysed by glycine hydroxymethyltransferase: I302_100433.
* 2-Phospho-D-glycerate <=> 3-Phospho-D-glycerate (R01518, EC 5.4.2.12). Catalysed by 2,3-bisphosphoglycerate-independent phosphoglycerate mutase: I302_103776 (30206879).
* alpha-D-Glucose 6-phosphate <=> beta-D-Fructose 6-phosphate (R02740, EC 5.3.1.9). Catalysed by glucose-6-phosphate isomerase: I302_104946.
* 2,5-Dihydroxybenzoate <=> Maleylpyruvate. 2,5-Dihydroxybenzoate + Oxygen <=> Maleylpyruvate (R02656, EC 1.13.11.4). Catalysed by gentisate 1,2-dioxygenase: I302_104648 (30207757).
* 3-Fumarylpyruvate <=> Fumarate + Pyruvate. 3-Fumarylpyruvate + H2O <=> Fumarate + Pyruvate (R01085, EC 3.7.1.5). Catalysed by acylpyruvate hydrolase: I302_100286 (30208057).
* Formate <=> CO2. Formate + NAD+ <=> H+ + CO2 + NADH (R00519, EC 1.17.1.9). Catalysed by formate dehydrogenase: I302_104194 (30207302).
* S-(Hydroxymethyl)glutathione <=> S-Formylglutathione. S-(Hydroxymethyl)glutathione + NAD+ <=> S-Formylglutathione + NADH + H+ (R06983, EC 1.1.1.284). Catalysed by S-(hydroxymethyl)glutathione dehydrogenase / alcohol dehydrogenase: I302_104680 (30213650).
* S-Formylglutathione <=> Formate. S-Formylglutathione + H2O <=> Formate + Glutathione (R00527, EC 3.1.2.12). Catalysed by S-formylglutathione hydrolase: I302_104487 (30207592).
* 5-Methyltetrahydrofolate <=> 5,10-Methylenetetrahydrofolate. 5-Methyltetrahydrofolate + NADP+ <=> 5,10-Methylenetetrahydrofolate + NADPH + H+ (R01224, EC 1.5.1.53). Catalysed by methylenetetrahydrofolate reductase (NADPH): I302_102971 (30206066), I302_106179 (30209702).
* D-Gluconic acid <=> 6-Phospho-D-gluconate. ATP + D-Gluconic acid <=> ADP + 6-Phospho-D-gluconate (R01737, EC 2.7.1.12). Catalysed by gluconokinase: I302_100601 (30208374).
* 2-Dehydro-3-deoxy-D-gluconate <=> (4S)-4,6-Dihydroxy-2,5-dioxohexanoate. 2-Dehydro-3-deoxy-D-gluconate + NAD+ <=> (4S)-4,6-Dihydroxy-2,5-dioxohexanoate + NADH + H+ (R01542, EC 1.1.1.127). Catalysed by 2-dehydro-3-deoxy-D-gluconate 5-dehydrogenase: I302_101638 (30204717), I302_105727 (30209246).
* L-Aspartate 4-semialdehyde <=> (2S,4S)-4-Hydroxy-2,3,4,5-tetrahydrodipicolinate. L-Aspartate 4-semialdehyde + Pyruvate <=> (2S,4S)-4-Hydroxy-2,3,4,5-tetrahydrodipicolinate + H2O (R10147, EC 4.3.3.7). Catalysed by 4-hydroxy-tetrahydrodipicolinate synthase: I302_105913 (30209436).
* Urate <=> 5-Hydroxyisourate. Urate + Oxygen + H2O <=> 5-Hydroxyisourate + Hydrogen peroxide (R02106, EC 1.7.3.3). Catalysed by urate oxidase: I302_108252 (30211781).
* 5-Hydroxyisourate <=> 5-Hydroxy-2-oxo-4-ureido-2,5-dihydro-1H-imidazole-5-carboxylate. 5-Hydroxyisourate + H2O <=> 5-Hydroxy-2-oxo-4-ureido-2,5-dihydro-1H-imidazole-5-carboxylate (R06601, EC 3.5.2.17). Catalysed by 5-hydroxyisourate hydrolase: I302_101935 (30205018).
* (S)-Allantoin <=> Allantoate. (S)-Allantoin + H2O <=> Allantoate (R02425, EC 3.5.2.5). Catalysed by allantoinase: I302_100503 (30208275).
* Urea <=> HCO3- + Ammonia. Urea + 2 H2O <=> HCO3- + 2 Ammonia (R13420, EC 3.5.1.5). Catalysed by urease: I302_101893 (30204973).
* Ammonia <=> L-Glutamine. ATP + L-Glutamate + Ammonia <=> ADP + Orthophosphate + L-Glutamine (R00253, EC 6.3.1.2). Catalysed by glutamine synthetase: I302_102948 (30206043), I302_103308 (30206410).
* 1,3,7-Trimethyluric acid <=> 3,6,8-Trimethylallantoin. 1,3,7-Trimethyluric acid + Oxygen + 2 H2O <=> 3,6,8-Trimethylallantoin + CO2 + Hydrogen peroxide (R07981, EC 1.7.3.3). Catalysed by urate oxidase: I302_108252.
* Acrylic acid <=> Acrylamide. Acrylic acid + Ammonia <=> Acrylamide + H2O (R05551, EC 3.5.1.4). Catalysed by amidase: I302_101322 (30204404), I302_102677 (30205770), I302_104259 (30207366), I302_107938 (30212098), I302_108811 (30212348), I302_105120 (30212806).
* Sulfate <=> Adenylyl sulfate. ADP + Sulfate <=> Orthophosphate + Adenylyl sulfate (R00530, EC 2.7.7.5). Catalysed by sulfate adenylyltransferase (ADP) / ATP adenylyltransferase: I302_103647 (30206751).
* 3'-Phosphoadenylyl sulfate <=> Adenylyl sulfate. 3'-Phosphoadenylyl sulfate + H2O <=> Adenylyl sulfate + Orthophosphate (R00508, EC 3.1.3.7). Catalysed by 3'(2'), 5'-bisphosphate nucleotidase: I302_106016 (30209539).
* O-Succinyl-L-homoserine + Hydrogen sulfide <=> L-Homocysteine + Succinate (R01288, EC 2.5.1.48). Catalysed by cystathionine gamma-synthase: I302_102026 (30205109).
* Hydrogen sulfide <=> S-Sulfanylglutathione. Hydrogen sulfide + Glutathione + Quinone <=> S-Sulfanylglutathione + Hydroquinone (R11929, EC 1.8.5.8). Catalysed by eukaryotic sulfide quinone oxidoreductase: I302_103625 (30206728).
* Methanol <=> Formaldehyde. Methanol + Oxygen <=> Formaldehyde + Hydrogen peroxide (R00608, EC 1.1.3.13). Catalysed by alcohol oxidase: I302_104668 (30213662).
* Thiosulfate <=> Sulfite. Thiosulfate + Cyanide ion <=> Sulfite + Thiocyanate (R01931, EC 2.8.1.1). Catalysed by thiosulfate/3-mercaptopyruvate sulfurtransferase: I302_101149 (30208923), I302_106827 (30210307).
* D-Glucose 1-phosphate <=> UDP-glucose. UTP + D-Glucose 1-phosphate <=> Diphosphate + UDP-glucose (R00289, EC 2.7.7.9). Catalysed by UTP--glucose-1-phosphate uridylyltransferase: I302_104261 (30207368).
* UDP-glucose <=> UDP-glucuronate. UDP-glucose + H2O + 2 NAD+ <=> UDP-glucuronate + 2 NADH + 2 H+ (R00286, EC 1.1.1.22). Catalysed by UDPglucose 6-dehydrogenase: I302_109163 (30212708).
* Ethanol <=> Acetaldehyde. Ethanol + NADP+ <=> Acetaldehyde + NADPH + H+ (R00746, EC 1.1.1.2). Catalysed by alcohol dehydrogenase (NADP+): I302_102316 (30205407), I302_102979 (30206074), I302_100487 (30208259), I302_106897 (30210236), I302_108573 (30211453).
* Ethanol <=> Acetaldehyde. Ethanol + NAD+ <=> Acetaldehyde + NADH + H+ (R00754, EC 1.1.1.1). Catalysed by S-(hydroxymethyl)glutathione dehydrogenase / alcohol dehydrogenase: I302_104680; alcohol dehydrogenase, propanol-preferring: I302_107376 (30211285).
* D-Fructose 1-phosphate <=> Glycerone phosphate. D-Fructose 1-phosphate <=> Glycerone phosphate + D-Glyceraldehyde (R02568, EC 4.1.2.13). Catalysed by fructose-bisphosphate aldolase, class II: I302_102690, I302_102789, I302_105457.
* alpha-D-Glucose <=> beta-D-Glucose (R01602, EC 5.1.3.3). Catalysed by aldose 1-epimerase: I302_101629 (30204709), I302_103121 (30206220).
* D-Glucono-1,5-lactone <=> D-Gluconic acid. D-Glucono-1,5-lactone + H2O <=> D-Gluconic acid (R01519, EC 3.1.1.17). Catalysed by gluconolactonase: I302_103745 (30206847), I302_100255 (30208027), I302_104664 (30213666).
* beta-D-Glucose <=> beta-D-Glucose 6-phosphate. ATP + beta-D-Glucose <=> ADP + beta-D-Glucose 6-phosphate (R01600, EC 2.7.1.1). Catalysed by hexokinase: I302_101820 (30204899), I302_105058 (30213267).
* alpha-D-Glucose <=> alpha-D-Glucose 6-phosphate. ATP + alpha-D-Glucose <=> ADP + alpha-D-Glucose 6-phosphate (R01786, EC 2.7.1.1). Catalysed by hexokinase: I302_101820, I302_105058.
* D-Glucose 1-phosphate <=> alpha-D-Glucose 6-phosphate (R00959, EC 5.4.2.2). Catalysed by phosphoglucomutase: I302_107072 (30210062).
* myo-Inositol <=> 2,4,6/3,5-Pentahydroxycyclohexanone. myo-Inositol + NAD+ <=> 2,4,6/3,5-Pentahydroxycyclohexanone + NADH + H+ (R01183, EC 1.1.1.18). Catalysed by myo-inositol 2-dehydrogenase / D-chiro-inositol 1-dehydrogenase: I302_103116 (30206215), I302_108563 (30211463), I302_107942 (30212093), I302_105274 (30212961).
* Pyridoxine <=> Pyridoxal. Pyridoxine + NADP+ <=> Pyridoxal + NADPH + H+ (R01708, EC 1.1.1.65). Catalysed by pyridoxine 4-dehydrogenase: I302_105667 (30209184), I302_106280 (30209803).
* Pyridoxamine <=> Pyridoxal. Pyridoxamine + H2O + Oxygen <=> Pyridoxal + Ammonia + Hydrogen peroxide (R01710, EC 1.4.3.5). Catalysed by pyridoxamine 5'-phosphate oxidase: I302_101850 (30204928), I302_100278 (30208049).
* Pyridoxine <=> Pyridoxal. Pyridoxine + Oxygen <=> Pyridoxal + Hydrogen peroxide (R01711, EC 1.4.3.5). Catalysed by pyridoxamine 5'-phosphate oxidase: I302_101850, I302_100278.
* L-Homoserine <=> O-Phospho-L-homoserine. ATP + L-Homoserine <=> ADP + O-Phospho-L-homoserine (R01771, EC 2.7.1.39). Catalysed by homoserine kinase: I302_107182 (30209952).
* O-Phospho-L-homoserine <=> L-Threonine. O-Phospho-L-homoserine + H2O <=> L-Threonine + Orthophosphate (R01466, EC 4.2.3.1). Catalysed by threonine synthase: I302_105394 (30213074).
* L-Threonine <=> Glycine. L-Threonine <=> Glycine + Acetaldehyde (R00751, EC 4.1.2.48). Catalysed by threonine aldolase: I302_104216 (30207324).
* L-Homoserine <=> L-Aspartate 4-semialdehyde. L-Homoserine + NAD+ <=> L-Aspartate 4-semialdehyde + NADH + H+ (R01773, EC 1.1.1.3). Catalysed by homoserine dehydrogenase: I302_100183 (30207957).
* L-Homoserine <=> L-Aspartate 4-semialdehyde. L-Homoserine + NADP+ <=> L-Aspartate 4-semialdehyde + NADPH + H+ (R01775, EC 1.1.1.3). Catalysed by homoserine dehydrogenase: I302_100183.
* L-Homoserine <=> O-Succinyl-L-homoserine. Succinyl-CoA + L-Homoserine <=> CoA + O-Succinyl-L-homoserine (R01777, EC 2.3.1.46). Catalysed by homoserine O-acetyltransferase/O-succinyltransferase: I302_106151 (30209673).
* Pectate <=> Digalacturonate. Pectate + H2O <=> Digalacturonate + Pectate (R02360, EC 3.2.1.15). Catalysed by polygalacturonase: I302_102352 (30205444).
* Digalacturonate <=> D-Galacturonate. Digalacturonate + H2O <=> 2 D-Galacturonate (R07413, EC 3.2.1.67). Catalysed by galacturan 1,4-alpha-galacturonidase: I302_104469 (30207571), I302_105456 (30213137).
* L-Rhamnofuranose <=> L-Rhamnono-1,4-lactone. L-Rhamnofuranose + NAD+ <=> L-Rhamnono-1,4-lactone + NADH + H+ (R03942, EC 1.1.1.173). Catalysed by L-rhamnose 1-dehydrogenase: I302_104753 (30213576).
* L-Rhamnonate <=> 2-Dehydro-3-deoxy-L-rhamnonate. L-Rhamnonate <=> 2-Dehydro-3-deoxy-L-rhamnonate + H2O (R03774, EC 4.2.1.90). Catalysed by L-rhamnonate dehydratase: I302_104752 (30213577).
* epsilon-Caprolactone <=> 6-Hydroxyhexanoic acid. epsilon-Caprolactone + H2O <=> 6-Hydroxyhexanoic acid (R03751, EC 3.1.1.17). Catalysed by gluconolactonase: I302_103745, I302_100255, I302_104664.
* 6-Hydroxyhexanoic acid <=> Adipate semialdehyde. 6-Hydroxyhexanoic acid + NADP+ <=> Adipate semialdehyde + NADPH + H+ (R05231, EC 1.1.1.2). Catalysed by alcohol dehydrogenase (NADP+): I302_102316, I302_102979, I302_100487, I302_106897, I302_108573.
* 4-Nitrophenyl phosphate <=> 4-Nitrophenol. 4-Nitrophenyl phosphate + H2O <=> 4-Nitrophenol + Orthophosphate (R03024, EC 3.1.3.41). Catalysed by 4-nitrophenyl phosphatase: I302_104906 (30213422).
* D-Allose 6-phosphate <=> D-Allulose 6-phosphate (R09030, EC 5.3.1.6). Catalysed by ribose 5-phosphate isomerase B: I302_102783.
* 3-Hydroxy-3-(4-methylpent-3-en-1-yl)glutaryl-CoA <=> 7-Methyl-3-oxo-6-octenoyl-CoA. 3-Hydroxy-3-(4-methylpent-3-en-1-yl)glutaryl-CoA <=> 7-Methyl-3-oxo-6-octenoyl-CoA + Acetate (R08090, EC 4.1.3.4). Catalysed by hydroxymethylglutaryl-CoA lyase: I302_102472 (30205561).
* 3-Hydroxy-5-methylhex-4-enoyl-CoA <=> 5-Methyl-3-oxo-4-hexenoyl-CoA. 3-Hydroxy-5-methylhex-4-enoyl-CoA + NAD+ <=> 5-Methyl-3-oxo-4-hexenoyl-CoA + NADH + H+ (R08094, EC 1.1.1.35). Catalysed by 3-hydroxyacyl-CoA dehydrogenase: I302_108251, I302_107944.
* O-Phospho-L-serine <=> 3-Phosphonooxypyruvate. O-Phospho-L-serine + 2-Oxoglutarate <=> 3-Phosphonooxypyruvate + L-Glutamate (R04173, EC 2.6.1.52). Catalysed by phosphoserine aminotransferase: I302_102220 (30205309).
* Protoanemonin <=> cis-Acetylacrylate. Protoanemonin + H2O <=> cis-Acetylacrylate (R05510, EC 3.1.1.45). Catalysed by carboxymethylenebutenolidase: I302_102850 (30205944).
* cis-4-Carboxymethylenebut-2-en-4-olide <=> 2-Maleylacetate. cis-4-Carboxymethylenebut-2-en-4-olide + H2O <=> 2-Maleylacetate (R03893, EC 3.1.1.45). Catalysed by carboxymethylenebutenolidase: I302_102850.
* Chloroacetaldehyde <=> Chloroacetic acid. Chloroacetaldehyde + NAD+ + H2O <=> Chloroacetic acid + NADH + H+ (R05286, EC 1.2.1.3). Catalysed by aldehyde dehydrogenase (NAD+): I302_102644, I302_100006, I302_101050, I302_107229, I302_108567, I302_107929.
* Chloroacetic acid <=> Glycolate. Chloroacetic acid + H2O <=> Glycolate + Hydrochloric acid (R05287, EC 3.8.1.2). Catalysed by 2-haloacid dehalogenase: I302_100574 (30208348), I302_107099 (30210035).
* trans-3-Chloro-2-propene-1-ol <=> trans-3-Chloroallyl aldehyde. trans-3-Chloro-2-propene-1-ol + NAD+ <=> trans-3-Chloroallyl aldehyde + NADH + H+ (R05233, EC 1.1.1.1). Catalysed by S-(hydroxymethyl)glutathione dehydrogenase / alcohol dehydrogenase: I302_104680; alcohol dehydrogenase, propanol-preferring: I302_107376.
* trans-3-Chloroallyl aldehyde <=> trans-3-Chloroacrylic acid. trans-3-Chloroallyl aldehyde + H2O <=> trans-3-Chloroacrylic acid + 2 H+ (R05237, EC 1.2.1.3). Catalysed by aldehyde dehydrogenase (NAD+): I302_102644, I302_100006, I302_101050, I302_107229, I302_108567, I302_107929.
* cis-3-Chloro-2-propene-1-ol <=> cis-3-Chloroallyl aldehyde. cis-3-Chloro-2-propene-1-ol + NAD+ <=> cis-3-Chloroallyl aldehyde + NADH + H+ (R05234, EC 1.1.1.1). Catalysed by S-(hydroxymethyl)glutathione dehydrogenase / alcohol dehydrogenase: I302_104680; alcohol dehydrogenase, propanol-preferring: I302_107376.
* cis-3-Chloroallyl aldehyde <=> cis-3-Chloroacrylic acid. cis-3-Chloroallyl aldehyde + H2O <=> cis-3-Chloroacrylic acid + 2 H+ (R05238, EC 1.2.1.3). Catalysed by aldehyde dehydrogenase (NAD+): I302_102644, I302_100006, I302_101050, I302_107229, I302_108567, I302_107929.
* 2,4-Dichlorophenoxyacetate <=> 2,4-Dichlorophenol. 2,4-Dichlorophenoxyacetate + 2-Oxoglutarate + Oxygen <=> 2,4-Dichlorophenol + Glyoxylate + Succinate + CO2 (R05419, EC 1.14.11.-). Catalysed by 2,4-dichlorophenoxyacetate dioxygenase: I302_101008 (30208784), I302_108585 (30212122).
* 4-Chlorophenoxyacetate <=> 4-Chlorophenol. 4-Chlorophenoxyacetate + 2-Oxoglutarate + Oxygen <=> 4-Chlorophenol + Glyoxylate + Succinate + CO2 (R05493, EC 1.14.11.-). Catalysed by 2,4-dichlorophenoxyacetate dioxygenase: I302_101008, I302_108585.
* cis-2-Chloro-4-carboxymethylenebut-2-en-1,4-olide <=> 2-Chloromaleylacetate. cis-2-Chloro-4-carboxymethylenebut-2-en-1,4-olide + H2O <=> 2-Chloromaleylacetate (R05511, EC 3.1.1.45). Catalysed by carboxymethylenebutenolidase: I302_102850.
* trans-4-Carboxymethylenebut-2-en-4-olide <=> 2-Maleylacetate. trans-4-Carboxymethylenebut-2-en-4-olide + H2O <=> 2-Maleylacetate (R06838, EC 3.1.1.45). Catalysed by carboxymethylenebutenolidase: I302_102850.
* 2,5-Dichloro-carboxymethylenebut-2-en-4-olide <=> 2,5-Dichloro-4-oxohex-2-enedioate. 2,5-Dichloro-carboxymethylenebut-2-en-4-olide + H2O <=> 2,5-Dichloro-4-oxohex-2-enedioate (R06835, EC 3.1.1.45). Catalysed by carboxymethylenebutenolidase: I302_102850.
* 1-Hydroxymethylnaphthalene <=> 1-Naphthaldehyde. 1-Hydroxymethylnaphthalene + NAD+ <=> 1-Naphthaldehyde + NADH + H+ (R06917, EC 1.1.1.1). Catalysed by S-(hydroxymethyl)glutathione dehydrogenase / alcohol dehydrogenase: I302_104680; alcohol dehydrogenase, propanol-preferring: I302_107376.
* (2-Naphthyl)methanol <=> 2-Naphthaldehyde. (2-Naphthyl)methanol + NAD+ <=> 2-Naphthaldehyde + NADH + H+ (R06927, EC 1.1.1.1). Catalysed by S-(hydroxymethyl)glutathione dehydrogenase / alcohol dehydrogenase: I302_104680; alcohol dehydrogenase, propanol-preferring: I302_107376.
* 2-Phenylacetamide <=> Phenylacetic acid. 2-Phenylacetamide + H2O <=> Phenylacetic acid + Ammonia (R02540, EC 3.5.1.4). Catalysed by amidase: I302_101322, I302_102677, I302_104259, I302_107938, I302_108811, I302_105120.
* Phenylacetonitrile <=> Phenylacetic acid. Phenylacetonitrile + 2 H2O <=> Phenylacetic acid + Ammonia (R07855, EC 3.5.5.1). Catalysed by nitrilase: I302_105573 (30209091).
* Benzonitrile <=> Benzoate. Benzonitrile + 2 H2O <=> Benzoate + Ammonia (R05591, EC 3.5.5.1). Catalysed by nitrilase: I302_105573.
* Benzamide <=> Benzoate. Benzamide + H2O <=> Benzoate + Ammonia (R05590, EC 3.5.1.4). Catalysed by amidase: I302_101322, I302_102677, I302_104259, I302_107938, I302_108811, I302_105120.
* 5-Fluoromuconolactone <=> 2-Maleylacetate. 5-Fluoromuconolactone + H2O <=> 2-Maleylacetate + Hydrofluoric acid (R08120, EC 3.1.1.45). Catalysed by carboxymethylenebutenolidase: I302_102850.
* 4-Fluoromuconolactone <=> 2-Maleylacetate. 4-Fluoromuconolactone + H2O <=> 2-Maleylacetate + Hydrofluoric acid (R08121, EC 3.1.1.45). Catalysed by carboxymethylenebutenolidase: I302_102850.
* L-Fuconate <=> 2-Dehydro-3-deoxy-L-fuconate. L-Fuconate <=> 2-Dehydro-3-deoxy-L-fuconate + H2O (R03688, EC 4.2.1.68). Catalysed by L-fuconate dehydratase: I302_105371 (30213052).
* 2,3,5-Trichlorodienelactone <=> 2,3,5-Trichloromaleylacetate. 2,3,5-Trichlorodienelactone + H2O <=> 2,3,5-Trichloromaleylacetate (R09136, EC 3.1.1.45). Catalysed by carboxymethylenebutenolidase: I302_102850.
* 3-Chloro-2-methyldienelactone <=> 3-Chloro-2-methylmaleylacetate. 3-Chloro-2-methyldienelactone + H2O <=> 3-Chloro-2-methylmaleylacetate (R09220, EC 3.1.1.45). Catalysed by carboxymethylenebutenolidase: I302_102850.
* 2-Chloro-5-methyl-cis-dienelactone <=> 2-Chloro-5-methylmaleylacetate. 2-Chloro-5-methyl-cis-dienelactone + H2O <=> 2-Chloro-5-methylmaleylacetate (R09222, EC 3.1.1.45). Catalysed by carboxymethylenebutenolidase: I302_102850.
* 1D-chiro-Inositol <=> 1-Keto-D-chiro-inositol. 1D-chiro-Inositol + NAD+ <=> 1-Keto-D-chiro-inositol + NADH + H+ (R09951, EC 1.1.1.369). Catalysed by myo-inositol 2-dehydrogenase / D-chiro-inositol 1-dehydrogenase: I302_103116, I302_108563, I302_107942, I302_105274.
* L-Rhamnose <=> L-Rhamnono-1,4-lactone. L-Rhamnose + NADP+ <=> L-Rhamnono-1,4-lactone + NADPH + H+ (R10788, EC 1.1.1.377, 1.1.1.378). Catalysed by L-rhamnose 1-dehydrogenase: I302_104753.
* L-Rhamnose <=> L-Rhamnono-1,4-lactone. L-Rhamnose + NAD+ <=> L-Rhamnono-1,4-lactone + NADH + H+ (R10995, EC 1.1.1.378). Catalysed by L-rhamnose 1-dehydrogenase: I302_104753.
* Guanidine <=> Carboxyguanidine. ATP + Guanidine + HCO3- <=> ADP + Orthophosphate + Carboxyguanidine (R13626, EC 6.3.4.26). Catalysed by urea/guanidine carboxylase: I302_106426 (30210715).

Modules complete in this genome:
* Formaldehyde assimilation, xylulose monophosphate pathway (M00344)
* Pentose phosphate pathway (Pentose phosphate cycle) (M00004)
* Pentose phosphate pathway, oxidative phase, glucose-6P => ribulose-5P (M00006)
* Pentose phosphate pathway, non-oxidative phase, fructose-6P => ribose-5P (M00007)
* Assimilatory sulfate reduction, sulfate => H2S (M00176)
